Lysine degradation in Bacteroides caccae ATCC 43185
Subsystem of . (ModelSEED/MicrobiomeNotebooks), a genome-scale metabolic model of Bacteroides caccae ATCC 43185. It holds 6 reactions and 3 genes.
The model file names no subsystems; reactions are grouped by the subsystem or pathway that their identifiers have in BiGG, VMH, KEGG or MetaCyc, so a group may be only a fragment of its pathway.

1. L-lysine carboxy-lyase (cadaverine-forming) (rxn00322_c0), EC 4.1.1.18
   L-Lysine + H+ → CO2 + Cadaverine  (cytosol)
   Genes: BGJBIG_04090

2. L-Lysine 2,3-aminomutase (rxn00321_c0), EC 5.4.3.2
   L-Lysine ⇌ L-beta-Lysine  (cytosol)
   Genes: BGJBIG_08635

3. 6-Amino-2-oxohexanoate cyclation (rxn02916_c0)
   2-Oxo-6-aminocaproate → H2O + H+ + delta1-Piperideine-2-carboxylate  (cytosol)

4. N6-(L-1,3-Dicarboxypropyl)-L-lysine:NADP+ oxidoreductase (L-lysine-forming) (rxn00511_c0), EC 1.5.1.8
   NADPH + 2-Oxoglutarate + L-Lysine + H+ → H2O + NADP + Saccharopine  (cytosol)

5. N6-(L-1,3-Dicarboxypropyl)-L-lysine:NAD+ oxidoreductase (rxn01662_c0), EC 1.5.1.9
   H2O + NAD + Saccharopine ⇌ NADH + L-Glutamate + H+ + 2-Aminoadipate 6-semialdehyde  (cytosol)
   Genes: BGJBIG_09195

6. L-2-Aminoadipate-6-semialdehyde:NAD+ 6-oxidoreductase (rxn02226_c0), EC 1.2.1.31
   H2O + NAD + 2-Aminoadipate 6-semialdehyde → NADH + 2 H+ + L-2-Aminoadipate  (cytosol)